One subsystem of Path2Models BMID000000141113, a genome-scale metabolic model of Tetragenococcus halophilus (strain DSM 20338 / JCM 20259 / NCIMB 9735 / NBRC 12172): 20 reactions and 25 genes.
The model assigns no subsystems; reactions are grouped by the KEGG pathway of their KEGG reaction, so a group may be only a fragment of its pathway. Arrows are two-way because the pipeline did not curate directions.

1. L-Glutamate:ammonia ligase (ADP-forming), EC 6.3.1.2
   H(+) + L-glutamine zwitterion + ADP + phosphate <-> NH4(+) + ATP + L-glutamate  (intracellular)
   Genes: TEH_09850 or TEH_22490 or MetaCyc_GJV6_997_MONOMER or MetaCyc_GJV6_2288_MONOMER

2. glycine synthase, EC 1.4.4.2, 1.8.1.4, 2.1.2.10
   glycine + (6S)-5,6,7,8-tetrahydrofolate + NAD(+) <-> NADH(2-) + CO(2) + NH4(+) + (6R)-5,10-methylenetetrahydrofolate  (intracellular)
   Genes: TEH_01710 or MetaCyc_GJV6_1541_MONOMER

3. Formate:NAD+ oxidoreductase, EC 1.2.1.2
   formate + NAD(+) <-> NADH(2-) + CO(2)  (intracellular)

4. D-Glycerate:NAD+ 2-oxidoreductase, EC 1.1.1.26, 1.1.1.29, 1.1.1.79, 1.1.1.81
   H(+) + NADH(2-) + 3-hydroxypyruvate <-> D-glycerate + NAD(+)  (intracellular)
   Genes: TEH_14140 or MetaCyc_GJV6_1429_MONOMER

5. ATP:(R)-glycerate 3-phosphotransferase, EC 2.7.1.31
   H(+) + 3-phospho-D-glycerate + ADP <-> D-glycerate + ATP  (intracellular)
   Genes: TEH_05310 or TEH_11440 or MetaCyc_GJV6_533_MONOMER or MetaCyc_GJV6_1157_MONOMER

6. (R)-Glycerate:NAD+ oxidoreductase, EC 1.1.1.-, 1.1.1.60
   H(+) + NADH(2-) + 2-hydroxy-3-oxopropanoate <-> D-glycerate + NAD(+)  (intracellular)
   Genes: TEH_05280

7. (R)-Glycerate:NADP+ oxidoreductase, EC 1.1.1.60
   H(+) + 2-hydroxy-3-oxopropanoate + NADPH <-> D-glycerate + NADP(+)  (intracellular)
   Genes: TEH_05280 or MetaCyc_GJV6_530_MONOMER

8. D-Glycerate:NADP+ 2-oxidoreductase, EC 1.1.1.79, 1.1.1.81, 1.1.1.92
   H(+) + 3-hydroxypyruvate + NADPH <-> D-glycerate + NADP(+)  (intracellular)
   Genes: TEH_14140

9. glycolate:NADP+ oxidoreductase, EC 1.1.1.26, 1.1.1.79
   H(+) + NADPH + glyoxylate <-> glycolate + NADP(+)  (intracellular)
   Genes: TEH_11900 or TEH_14140

10. Glycolate:oxygen 2-oxidoreductase, EC 1.1.3.-, 1.1.3.15
   hydrogen peroxide + glyoxylate <-> glycolate + dioxygen  (intracellular)
   Genes: TEH_11900 or TEH_14140

11. 2-Phosphoglycolate phosphohydrolase, EC 3.1.3.18
   H2O + 2-phosphonatoglycolate(3-) <-> glycolate + phosphate  (intracellular)
   Genes: TEH_09090

12. Glycolate:NAD+ oxidoreductase, EC 1.1.1.26, 1.1.1.29, 1.1.1.79
   H(+) + NADH(2-) + glyoxylate <-> glycolate + NAD(+)  (intracellular)
   Genes: TEH_14140 or TEH_11900

13. glycolate:acceptor 2-oxidoreductase, EC 1.1.99.14
   AH2 + glyoxylate <-> glycolate + an oxidized electron acceptor  (intracellular)
   Genes: TEH_11900 or TEH_14140

14. (S)-malate:NAD+ oxidoreductase, EC 1.1.1.299, 1.1.1.37, 1.1.1.38
   H(+) + NADH(2-) + oxaloacetate <-> NAD(+) + (S)-malate  (intracellular)
   Genes: MetaCyc_GJV6_2526_MONOMER

15. hydrogen-peroxide:hydrogen-peroxide oxidoreductase, EC 1.11.1.21, 1.11.1.6
   2 H2O + dioxygen <-> 2 hydrogen peroxide  (intracellular)
   Genes: TEH_14160 or MetaCyc_GJV6_1431_MONOMER or MetaCyc_GJV6_1432_MONOMER

16. 5,10-Methylenetetrahydrofolate:glycine hydroxymethyltransferase, EC 2.1.2.1
   (6R)-5,10-methylenetetrahydrofolate + H2O + glycine <-> L-serine + (6S)-5,6,7,8-tetrahydrofolate  (intracellular)
   Genes: TEH_01660 or MetaCyc_GJV6_167_MONOMER

17. L-Serine:glyoxylate aminotransferase, EC 2.6.1.45
   L-serine + glyoxylate <-> glycine + 3-hydroxypyruvate  (intracellular)
   Genes: TEH_01660

18. 10-Formyltetrahydrofolate amidohydrolase, EC 3.5.1.10
   H2O + 10-formyltetrahydrofolate(2-) <-> H(+) + formate + (6S)-5,6,7,8-tetrahydrofolate  (intracellular)

19. acetyl-CoA:oxaloacetate C-acetyltransferase (thioester-hydrolysing), EC 2.3.3.1, 2.3.3.3, 4.1.3.7
   H2O + acetyl-CoA(4-) + oxaloacetate <-> H(+) + CoA + citrate  (intracellular)
   Genes: TEH_07970 or TEH_07980 or TEH_07990

20. citrate hydro-lyase (cis-aconitate-forming), EC 4.2.1.3, 4.2.1.4
   H2O + cis-aconitate(3-) <-> citrate  (intracellular)

Genes: TEH_09850, TEH_22490, MetaCyc_GJV6_997_MONOMER, MetaCyc_GJV6_2288_MONOMER, TEH_05310, TEH_11440, MetaCyc_GJV6_533_MONOMER, MetaCyc_GJV6_1157_MONOMER, TEH_14140, MetaCyc_GJV6_1429_MONOMER, TEH_01660, MetaCyc_GJV6_167_MONOMER, TEH_11900, TEH_05280, MetaCyc_GJV6_530_MONOMER, TEH_09090, TEH_01710, MetaCyc_GJV6_1541_MONOMER, TEH_14160, MetaCyc_GJV6_1431_MONOMER, MetaCyc_GJV6_1432_MONOMER, TEH_07970, TEH_07980, TEH_07990, MetaCyc_GJV6_2526_MONOMER

Subsystem: Glyoxylate and dicarboxylate metabolism